One subsystem of Lactobacillus casei Lc-10 (Tjmoutinho/Lactobacillus), a genome-scale metabolic model of Lacticaseibacillus casei: 10 reactions and 8 genes.
The model file names no subsystems; reactions are grouped by the subsystem or pathway that their identifiers have in BiGG, VMH, KEGG or MetaCyc, so a group may be only a fragment of its pathway.

1. ATP:L-glutamate 5-phosphotransferase, EC 2.7.2.11
   ATP + L-Glutamate <-> ADP + L-Glutamyl 5-phosphate  (cytosol)
   Genes: 1051655_._5_._peg_._2342

2. L-glutamate-5-semialdehyde:NADP+ 5-oxidoreductase (phosphorylating), EC 1.2.1.41
   NADPH + H+ + L-Glutamyl 5-phosphate -> NADP + Phosphate + L-Glutamate5-semialdehyde  (cytosol)
   Genes: 1051655_._5_._peg_._2341

3. L-glutamate 5-semialdehyde dehydratase (spontaneous)
   L-Glutamate5-semialdehyde -> H2O + H+ + 1-Pyrroline-5-carboxylate  (cytosol)

4. L-Proline:NADP+ 5-oxidoreductase, EC 1.5.1.2
   NADP + L-Proline <-> NADPH + 2 H+ + 1-Pyrroline-5-carboxylate  (cytosol)
   Genes: 1051655_._5_._peg_._1812

5. L-Proline:NAD+ 5-oxidoreductase, EC 1.5.1.2
   NAD + L-Proline <-> NADH + 2 H+ + 1-Pyrroline-5-carboxylate  (cytosol)
   Genes: 1051655_._5_._peg_._1812

6. L-ornithine carboxy-lyase (putrescine-forming), EC 4.1.1.17
   Ornithine + H+ -> CO2 + Putrescine  (cytosol)
   Genes: 1051655_._5_._peg_._1657 or 1051655_._5_._peg_._89

7. gamma-glutamyl-gamma aminobutyric acid dehydrogenase, EC 1.2.1.-
   H2O + NADP + gamma-glutamyl-gamma-butyraldehyde -> NADPH + 2 H+ + gamma-Glutamyl-GABA  (cytosol)
   Genes: 1051655_._5_._peg_._92

8. L-ornithine ammonia-lyase (cyclizing; L-proline-forming), EC 4.3.1.12
   Ornithine <-> NH3 + L-Proline  (cytosol)
   Genes: 1051655_._5_._peg_._358

9. 4-aminobutanal:NAD+ 1-oxidoreductase, EC 1.2.1.-, 1.2.1.19, 1.2.1.3
   H2O + NAD + 4-Aminobutanal -> NADH + 2 H+ + GABA  (cytosol)
   Genes: 1051655_._5_._peg_._92 or 1051655_._5_._peg_._2411

10. rxn05126, EC 1.2.1.-
   H2O + NAD + gamma-glutamyl-gamma-butyraldehyde -> NADH + 2 H+ + gamma-Glutamyl-GABA  (cytosol)
   Genes: 1051655_._5_._peg_._92

Subsystem: Arginine and proline metabolism